Nitrogen metabolism in Saccharomyces cerevisiae S288C
Subsystem of Model Exported from COBRA Toolbox (hongzhonglu/yeast_GEM_multi_omics_analysis), a genome-scale metabolic model of Saccharomyces cerevisiae S288C. It holds 5 reactions and 1 gene.

- CO2 + H2O ⇌ bicarbonate + H+ in the cytoplasm. bicarbonate formation, no gene assigned.
- CO2 + H2O ⇌ bicarbonate + H+ in the cytoplasm. bicarbonate formation, no gene assigned.
- CO2 + H2O ⇌ bicarbonate + H+ in the cytoplasm. bicarbonate formation, no gene assigned.
- NADH + 2 oxygen + 2 nitric oxide → H+ + NAD + 2 nitrate in the cytoplasm. nitric oxide, NADH2:oxygen oxidoreductase, encoded by YHB1. added after new annotation (PR #142) | MetaNetX ID curated (PR #220) | KEGG ID curated (PR #220)
- NADPH + 2 oxygen + 2 nitric oxide → H+ + NADP(+) + 2 nitrate in the cytoplasm. nitric oxide, NADPH2:oxygen oxidoreductase, encoded by YHB1. added after new annotation (PR #142)